SRR9206218.asm1 (Gibbons-Lab/2021_microbiome_course_data): Inositol phosphate metabolism
Organism: an organism or community that the file does not name
3 reactions and 1 gene.
The model file names no subsystems; reactions are grouped by the subsystem or pathway that their identifiers have in BiGG, VMH, KEGG or MetaCyc, so a group may be only a fragment of its pathway.

reaction | equation | compartment | EC | gene rule | PMID
MI1PS: Myo Inositol 1 phosphate synthase | D-Glucose 6-phosphate -> 1D-myo-Inositol 1-phosphate | cytosol | 5.5.1.4 | - | -
MI3PS: 1D-myo-inositol-3-phosphate lyase (isomerizing) | D-Glucose 6-phosphate <-> 1D-myo-Inositol 3-phosphate | cytosol | 5.5.1.4 | - | -
MI3PP: 1D-myo-Inositol 3-phosphate phosphohydrolase | H2O + 1D-myo-Inositol 3-phosphate -> Myo-Inositol + Phosphate | cytosol | 3.1.3.25 | k141_1231_47 | -